Transport, Outer Membrane in an organism or community that the file does not name
Subsystem of SRR9274972.asm1 (Gibbons-Lab/2021_microbiome_course_data), a genome-scale metabolic model of an organism or community that the file does not name. It holds 12 reactions.
The model file names no subsystems; reactions are grouped by the subsystem or pathway that their identifiers have in BiGG, VMH, KEGG or MetaCyc, so a group may be only a fragment of its pathway.

1. 1,4-alpha-D-glucan transport via diffusion (extracellular to periplasm) irreversible (14GLUCANtexi), EC 2.4.1.161
   1,4-alpha-D-glucan [extracellular space] => 1,4-alpha-D-glucan [periplasm]
   MetaNetX MNXR94694

2. 2 5 diketo D gluconate transport via diffusion  extracellular to periplasm (25DKGLCNtex)
   2,5-diketo-D-gluconate [extracellular space] <=> 2,5-diketo-D-gluconate [periplasm]

3. Ketogluconate transport via diffusion  extracellular to periplasm (2DHGLCNtex)
   2-Dehydro-D-gluconate [extracellular space] <=> 2-Dehydro-D-gluconate [periplasm]
   MetaNetX MNXR94791

4. L Carnosine transport via diffusion  extracellular to periplasm (CARNtex)
   L-Carnosine [extracellular space] <=> L-Carnosine [periplasm]

5. Co transport via diffusion (extracellular to periplasm) (COt_1)
   Carbon monoxide [extracellular space] <=> Carbon monoxide [periplasm]
   Genes: none (spontaneous)
   MetaNetX MNXR96863

6. Fe-enterobactin transport via ton system (extracellular) (FEENTERtonex)
   Fe-enterobactin [extracellular space] + H+ [periplasm] => Fe-enterobactin [periplasm] + H+ [cytosol]
   MetaNetX MNXR99549

7. Glutarate transport via diffusion  extracellular to periplasm (GLUTARtex)
   Glutarate [extracellular space] <=> Glutarate [periplasm]

8. MaltoseMaltotriose transport via diffusion (extracellular to periplasm) irreversible (MALTtexi)
   Maltose [extracellular space] => Maltose [periplasm]
   Rhea 33171, 33172; MetaNetX MNXR101364

9. R 3 Hydroxy acid transport diffusion C101  extracellular to periplasm (RHA101tex)
   3 Hydroxy 4Z decenic acid [periplasm] <=> 3 Hydroxy 4Z decenic acid [extracellular space]

10. R 3 Hydroxy acid transport diffusion C141  extracellularperiplasm (RHA141tex)
   3 hydroxy cis myristol 7 en [periplasm] <=> 3 hydroxy cis myristol 7 en [extracellular space]

11. Salmochelin S4 Fe III transport via ton system extracellular (SALCHS4FEtonex)
   H+ [periplasm] + Salmochelin-S4-Fe-III [extracellular space] => H+ [cytosol] + Salmochelin-S4-Fe-III [periplasm]
   MetaNetX MNXR104258

12. Trinitrotoluene transport via diffusion  extracellular to periplasm  irreversible (TNTtex)
   2 4 6 Trinitrotoluene [extracellular space] => 2 4 6 Trinitrotoluene [periplasm]